2-Oxocarboxylic acid metabolism - Methylomonas sp. LW13
KEGG pathway metl01210
Organism: Methylomonas sp. LW13 (Prokaryotes > Bacteria > other Gammaproteobacteria > Methylomonas)
Genes are placed on KEGG's reference pathway by orthology. The organism may not use every step.
Class: Pathway map

2-Oxocarboxylic acids, also called 2-oxo acids and alpha-keto acids, are the most elementary set of metabolites that includes pyruvate (2-oxopropanoate), 2-oxobutanoate, oxaloacetate (2-oxosuccinate) and 2-oxoglutarate. This diagram illustrates the architecture of chain extension and modification reaction modules for 2-oxocarboxylic acids. The chain extension module RM001 is a tricarboxylic pathway where acetyl-CoA derived carbon is used to extend the chain length by one. The chain modification modules RM002 (including RM032) and RM033, together with a reductive amination step (RC00006 or RC00036), generate basic and branched-chain amino acids, respectively. The modification module RM030 is used in the biosynthesis of glucosinolates, a class of plant secondary metabolites, for conversion to oxime followed by addition of thio-glucose moiety. Furthermore, the chain extension from 2-oxoadipate to 2-oxosuberate is followed by coenzyme B biosynthesis in methonogenic archaea.

Valine/isoleucine biosynthesis, pyruvate => valine / 2-oxobutanoate => isoleucine (module M00019, complete in this genome)
Step 1: Pyruvate => (S)-2-Acetolactate. (S)-2-Acetolactate + CO2 <=> 2 Pyruvate (R00226, EC 2.2.1.6). Catalysed by acetolactate synthase I/II/III large subunit: U737_05895, U737_15730; acetolactate synthase I/III small subunit: ilvN (U737_05890).
Step 2: (S)-2-Acetolactate <=> 3-Hydroxy-3-methyl-2-oxobutanoic acid (R05071, EC 1.1.1.86). Catalysed by ketol-acid reductoisomerase: ilvC (U737_05885).
Step 3: 3-Hydroxy-3-methyl-2-oxobutanoic acid => (R)-2,3-Dihydroxy-3-methylbutanoate. (R)-2,3-Dihydroxy-3-methylbutanoate + NADP+ <=> 3-Hydroxy-3-methyl-2-oxobutanoic acid + NADPH + H+ (R04440, EC 1.1.1.86). Catalysed by ketol-acid reductoisomerase: ilvC.
Alternative to steps 2-3: (S)-2-Acetolactate => (R)-2,3-Dihydroxy-3-methylbutanoate. (R)-2,3-Dihydroxy-3-methylbutanoate + NADP+ <=> (S)-2-Acetolactate + NADPH + H+ (R04439, EC 1.1.1.86). Catalysed by ketol-acid reductoisomerase: ilvC.
Step 4: (R)-2,3-Dihydroxy-3-methylbutanoate => 3-Methyl-2-oxobutanoic acid. (R)-2,3-Dihydroxy-3-methylbutanoate <=> 3-Methyl-2-oxobutanoic acid + H2O (R04441, EC 4.2.1.9). Catalysed by dihydroxy-acid dehydratase: U737_08135.
Step 5: 3-Methyl-2-oxobutanoic acid <=> L-Valine. L-Valine + 2-Oxoglutarate <=> 3-Methyl-2-oxobutanoic acid + L-Glutamate (R01214, EC 2.6.1.42). Catalysed by branched-chain amino acid aminotransferase: U737_20170.
Step 6: New starting compound: 2-Oxobutanoate => (S)-2-Aceto-2-hydroxybutanoate. Pyruvate + 2-Oxobutanoate <=> (S)-2-Aceto-2-hydroxybutanoate + CO2 (R08648, EC 2.2.1.6). Catalysed by acetolactate synthase I/II/III large subunit: U737_05895, U737_15730; acetolactate synthase I/III small subunit: ilvN.
Step 7: (S)-2-Aceto-2-hydroxybutanoate <=> (R)-3-Hydroxy-3-methyl-2-oxopentanoate (R05069, EC 1.1.1.86). Catalysed by ketol-acid reductoisomerase: ilvC.
Step 8: (R)-3-Hydroxy-3-methyl-2-oxopentanoate => (R)-2,3-Dihydroxy-3-methylpentanoate. (R)-2,3-Dihydroxy-3-methylpentanoate + NADP+ <=> (R)-3-Hydroxy-3-methyl-2-oxopentanoate + NADPH + H+ (R05068, EC 1.1.1.86). Catalysed by ketol-acid reductoisomerase: ilvC.
Step 9: (R)-2,3-Dihydroxy-3-methylpentanoate => (S)-3-Methyl-2-oxopentanoic acid. (R)-2,3-Dihydroxy-3-methylpentanoate <=> (S)-3-Methyl-2-oxopentanoic acid + H2O (R05070, EC 4.2.1.9). Catalysed by dihydroxy-acid dehydratase: U737_08135.
Step 10: (S)-3-Methyl-2-oxopentanoic acid <=> L-Isoleucine. L-Isoleucine + 2-Oxoglutarate <=> (S)-3-Methyl-2-oxopentanoic acid + L-Glutamate (R02199, EC 2.6.1.42). Catalysed by branched-chain amino acid aminotransferase: U737_20170.

Citrate cycle, first carbon oxidation, oxaloacetate => 2-oxoglutarate (module M00010, complete in this genome)
Step 1: Oxaloacetate + Acetyl-CoA => Citrate. Citrate + CoA <=> Acetyl-CoA + H2O + Oxaloacetate (R00351, EC 2.3.3.1). Catalysed by citrate synthase: gltA (U737_01555), U737_08430.
Step 2: Citrate => Isocitrate. Citrate <=> cis-Aconitate + H2O (R01325, EC 4.2.1.3). Catalysed by aconitate hydratase 2 / 2-methylisocitrate dehydratase: acnB (U737_11865). Then: Isocitrate <=> cis-Aconitate + H2O (R01900, EC 4.2.1.3). Catalysed by aconitate hydratase 2 / 2-methylisocitrate dehydratase: acnB. Alternatively: Citrate <=> Isocitrate (R01324, EC 4.2.1.3). Catalysed by aconitate hydratase 2 / 2-methylisocitrate dehydratase: acnB.
Step 3: Isocitrate => 2-Oxoglutarate. Isocitrate + NADP+ <=> Oxalosuccinate + NADPH + H+ (R01899, EC 1.1.1.42). Catalysed by isocitrate dehydrogenase: U737_01595. Then: Oxalosuccinate <=> 2-Oxoglutarate + CO2 (R00268, EC 1.1.1.42). Catalysed by isocitrate dehydrogenase: U737_01595. Alternatively: Isocitrate + NADP+ <=> 2-Oxoglutarate + CO2 + NADPH + H+ (R00267, EC 1.1.1.42). Catalysed by isocitrate dehydrogenase: U737_01595. Alternatively: Isocitrate + NAD+ <=> 2-Oxoglutarate + CO2 + NADH + H+ (R00709, EC 1.1.1.41). Catalysed by isocitrate dehydrogenase (NAD+): U737_11875.

Ornithine biosynthesis, glutamate => ornithine (module M00028, complete in this genome)
Step 1: L-Glutamate => N-Acetyl-L-glutamate. Acetyl-CoA + L-Glutamate <=> CoA + N-Acetyl-L-glutamate (R00259, EC 2.3.1.1). Catalysed by glutamate N-acetyltransferase / amino-acid N-acetyltransferase: argJ (U737_02515); amino-acid N-acetyltransferase: U737_08115.
Step 2: N-Acetyl-L-glutamate => N-Acetyl-L-glutamate 5-phosphate. ATP + N-Acetyl-L-glutamate <=> ADP + N-Acetyl-L-glutamate 5-phosphate (R02649, EC 2.7.2.8). Catalysed by acetylglutamate kinase: argB (U737_20665).
Step 3: N-Acetyl-L-glutamate 5-phosphate => N-Acetyl-L-glutamate 5-semialdehyde. N-Acetyl-L-glutamate 5-semialdehyde + Orthophosphate + NADP+ <=> N-Acetyl-L-glutamate 5-phosphate + NADPH + H+ (R03443, EC 1.2.1.38). Catalysed by N-acetyl-gamma-glutamyl-phosphate reductase: U737_07935.
Step 4: N-Acetyl-L-glutamate 5-semialdehyde => N-Acetylornithine. N-Acetylornithine + 2-Oxoglutarate <=> N-Acetyl-L-glutamate 5-semialdehyde + L-Glutamate (R02283, EC 2.6.1.11). Catalysed by acetylornithine/N-succinyldiaminopimelate aminotransferase: U737_08150.
Step 5: N-Acetylornithine => L-Ornithine. N-Acetylornithine + L-Glutamate <=> L-Ornithine + N-Acetyl-L-glutamate (R02282, EC 2.3.1.35). Catalysed by glutamate N-acetyltransferase / amino-acid N-acetyltransferase: argJ.

Isoleucine biosynthesis, pyruvate => 2-oxobutanoate (module M00535, complete in this genome)
Step 1: Pyruvate => (R)-2-Methylmalate. Acetyl-CoA + Pyruvate + H2O <=> (R)-2-Methylmalate + CoA (R07399, EC 2.3.3.21). Catalysed by (R)-citramalate synthase: U737_14350.
Step 2: (R)-2-Methylmalate => 2-Methylmaleate. (R)-2-Methylmalate <=> 2-Methylmaleate + H2O (R03896, EC 4.2.1.35). Catalysed by 3-isopropylmalate/(R)-2-methylmalate dehydratase large subunit: leuC (U737_19840); 3-isopropylmalate/(R)-2-methylmalate dehydratase small subunit: leuD (U737_19845).
Step 3: 2-Methylmaleate => D-erythro-3-Methylmalate. 2-Methylmaleate + H2O <=> D-erythro-3-Methylmalate (R03898, EC 4.2.1.35). Catalysed by 3-isopropylmalate/(R)-2-methylmalate dehydratase large subunit: leuC; 3-isopropylmalate/(R)-2-methylmalate dehydratase small subunit: leuD.
Step 4: D-erythro-3-Methylmalate => 2-Oxobutanoate. 2-Oxobutanoate + CO2 + NADH + H+ <=> D-erythro-3-Methylmalate + NAD+ (R00994, EC 1.1.1.85). Catalysed by 3-isopropylmalate dehydrogenase: leuB (U737_14375), leuB (U737_19850).

Leucine biosynthesis, 2-oxoisovalerate => 2-oxoisocaproate (module M00432, complete in this genome)
Step 1: 3-Methyl-2-oxobutanoic acid + Acetyl-CoA => alpha-Isopropylmalate. alpha-Isopropylmalate + CoA <=> Acetyl-CoA + 3-Methyl-2-oxobutanoic acid + H2O (R01213, EC 2.3.3.13). Catalysed by 2-isopropylmalate synthase: U737_05845.
Step 2: alpha-Isopropylmalate => (2R,3S)-3-Isopropylmalate. alpha-Isopropylmalate <=> 2-Isopropylmaleate + H2O (R03968, EC 4.2.1.33). Catalysed by 3-isopropylmalate/(R)-2-methylmalate dehydratase large subunit: leuC; 3-isopropylmalate/(R)-2-methylmalate dehydratase small subunit: leuD. Then: (2R,3S)-3-Isopropylmalate <=> 2-Isopropylmaleate + H2O (R04001, EC 4.2.1.33). Catalysed by 3-isopropylmalate/(R)-2-methylmalate dehydratase large subunit: leuC; 3-isopropylmalate/(R)-2-methylmalate dehydratase small subunit: leuD.
Step 3: (2R,3S)-3-Isopropylmalate => 4-Methyl-2-oxopentanoate. (2R,3S)-3-Isopropylmalate + NAD+ <=> (2S)-2-Isopropyl-3-oxosuccinate + NADH + H+ (R04426, EC 1.1.1.85). Catalysed by 3-isopropylmalate dehydrogenase: leuB. Then: 4-Methyl-2-oxopentanoate + CO2 <=> (2S)-2-Isopropyl-3-oxosuccinate (R01652). Non-enzymatic.

Pyruvate oxidation, pyruvate => acetyl-CoA (module M00307, complete in this genome)
Step 1: Pyruvate + Thiamin diphosphate => 2-(alpha-Hydroxyethyl)thiamine diphosphate. Pyruvate + Thiamin diphosphate <=> 2-(alpha-Hydroxyethyl)thiamine diphosphate + CO2 (R00014, EC 1.2.4.1, 2.2.1.6). Catalysed by pyruvate dehydrogenase E1 component: aceE (U737_01240); acetolactate synthase I/II/III large subunit: U737_05895, U737_15730; acetolactate synthase I/III small subunit: ilvN.
Step 2: 2-(alpha-Hydroxyethyl)thiamine diphosphate + Enzyme N6-(lipoyl)lysine <=> [Dihydrolipoyllysine-residue acetyltransferase] S-acetyldihydrolipoyllysine + Thiamin diphosphate (R03270, EC 1.2.4.1). Catalysed by pyruvate dehydrogenase E1 component: aceE.
Step 3: [Dihydrolipoyllysine-residue acetyltransferase] S-acetyldihydrolipoyllysine => Acetyl-CoA + Enzyme N6-(dihydrolipoyl)lysine. Acetyl-CoA + Enzyme N6-(dihydrolipoyl)lysine <=> CoA + [Dihydrolipoyllysine-residue acetyltransferase] S-acetyldihydrolipoyllysine (R02569, EC 2.3.1.12). Catalysed by pyruvate dehydrogenase E2 component (dihydrolipoyllysine-residue acetyltransferase): U737_01235.
Alternative to steps 1-3: Pyruvate => Acetyl-CoA. Pyruvate + CoA + NAD+ <=> Acetyl-CoA + CO2 + NADH + H+ (R00209, EC 1.2.1.104). Catalysed by pyruvate dehydrogenase E1 component: aceE; dihydrolipoyl dehydrogenase: lpdA (U737_01210); pyruvate dehydrogenase E2 component (dihydrolipoyllysine-residue acetyltransferase): U737_01235. Alternatively: 2 Reduced ferredoxin + Acetyl-CoA + CO2 + 2 H+ <=> 2 Oxidized ferredoxin + Pyruvate + CoA (R01196, EC 1.2.7.1). Catalysed by pyruvate-ferredoxin/flavodoxin oxidoreductase: nifJ (U737_16130). Alternatively: Pyruvate + CoA + Oxidized flavodoxin <=> Acetyl-CoA + CO2 + Reduced flavodoxin (R10866, EC 1.2.8.1). Catalysed by pyruvate-ferredoxin/flavodoxin oxidoreductase: nifJ.
Step 4: Enzyme N6-(dihydrolipoyl)lysine => Enzyme N6-(lipoyl)lysine. Enzyme N6-(dihydrolipoyl)lysine + NAD+ <=> Enzyme N6-(lipoyl)lysine + NADH + H+ (R07618, EC 1.8.1.4). Catalysed by dihydrolipoyl dehydrogenase: lpdA.

Further reactions
L-Aspartate => 4-Phospho-L-aspartate. ATP + L-Aspartate <=> ADP + 4-Phospho-L-aspartate (R00480, EC 2.7.2.4). Catalysed by aspartate kinase: U737_07640.
4-Phospho-L-aspartate => L-Aspartate 4-semialdehyde. L-Aspartate 4-semialdehyde + Orthophosphate + NADP+ <=> 4-Phospho-L-aspartate + NADPH + H+ (R02291, EC 1.2.1.11). Catalysed by aspartate-semialdehyde dehydrogenase: U737_19855.
Links 2-Oxoglutarate + L-Phenylalanine and L-Glutamate + Phenylpyruvate. L-Phenylalanine + 2-Oxoglutarate <=> Phenylpyruvate + L-Glutamate (R00694, EC 2.6.1.1). Catalysed by aspartate aminotransferase: U737_11770.
Links 2-Oxoglutarate + L-Tyrosine and L-Glutamate + 3-(4-Hydroxyphenyl)pyruvate. L-Tyrosine + 2-Oxoglutarate <=> 3-(4-Hydroxyphenyl)pyruvate + L-Glutamate (R00734, EC 2.6.1.1). Catalysed by aspartate aminotransferase: U737_11770.
2-Oxoglutarate => Succinyl-CoA. 2-Oxoglutarate + CoA + NAD+ <=> Succinyl-CoA + CO2 + NADH + H+ (R08549, EC 1.2.1.105). Catalysed by 2-oxoglutarate dehydrogenase E1 component: U737_09765; dihydrolipoyl dehydrogenase: lpdA; 2-oxoglutarate dehydrogenase E2 component (dihydrolipoamide succinyltransferase): odhB (U737_09760).
2-Oxoadipate => Glutaryl-CoA. 2-Oxoadipate + CoA + NAD+ <=> Glutaryl-CoA + CO2 + NADH + H+ (R01933, EC 1.2.1.-). Catalysed by dihydrolipoyl dehydrogenase: lpdA; 2-oxoglutarate dehydrogenase E2 component (dihydrolipoamide succinyltransferase): odhB.
2-Oxoadipate <=> L-2-Aminoadipate. L-2-Aminoadipate + 2-Oxoglutarate <=> 2-Oxoadipate + L-Glutamate (R01939, EC 2.6.1.39). Catalysed by 2-aminoadipate transaminase: U737_23925.
3-Methyl-2-oxobutanoic acid => 2-Methylpropanoyl-CoA. 3-Methyl-2-oxobutanoic acid + CoA + NAD+ <=> 2-Methylpropanoyl-CoA + CO2 + NADH + H+ (R01210, EC 1.2.1.25). Catalysed by dihydrolipoyl dehydrogenase: lpdA; 2-oxoisovalerate dehydrogenase E1 component: U737_21135.
2-Oxobutanoate <=> (S)-2-Aminobutanoate. (S)-2-Aminobutanoate + 2-Oxoglutarate <=> 2-Oxobutanoate + L-Glutamate (R10991, EC 2.6.1.42). Catalysed by branched-chain amino acid aminotransferase: U737_20170.
(S)-3-Methyl-2-oxopentanoic acid => (S)-2-Methylbutanoyl-CoA. (S)-3-Methyl-2-oxopentanoic acid + CoA + NAD+ <=> (S)-2-Methylbutanoyl-CoA + CO2 + NADH + H+ (R03171, EC 1.2.1.25). Catalysed by dihydrolipoyl dehydrogenase: lpdA; 2-oxoisovalerate dehydrogenase E1 component: U737_21135.
Oxaloacetate <=> L-Aspartate. L-Aspartate + 2-Oxoglutarate <=> Oxaloacetate + L-Glutamate (R00355, EC 2.6.1.1). Catalysed by aspartate aminotransferase: U737_11770.
alpha-Isopropylmalate => (2R,3S)-3-Isopropylmalate. (2R,3S)-3-Isopropylmalate <=> alpha-Isopropylmalate (R10170, EC 4.2.1.33). Catalysed by 3-isopropylmalate/(R)-2-methylmalate dehydratase large subunit: leuC; 3-isopropylmalate/(R)-2-methylmalate dehydratase small subunit: leuD.
(2R,3S)-3-Isopropylmalate => 4-Methyl-2-oxopentanoate. (2R,3S)-3-Isopropylmalate + NAD+ <=> 4-Methyl-2-oxopentanoate + CO2 + NADH + H+ (R10052, EC 1.1.1.85). Catalysed by 3-isopropylmalate dehydrogenase: leuB.
4-Methyl-2-oxopentanoate <=> L-Leucine. L-Leucine + 2-Oxoglutarate <=> 4-Methyl-2-oxopentanoate + L-Glutamate (R01090, EC 2.6.1.42). Catalysed by branched-chain amino acid aminotransferase: U737_20170.
4-Methyl-2-oxopentanoate => 3-Methylbutanoyl-CoA. 4-Methyl-2-oxopentanoate + CoA + NAD+ <=> 3-Methylbutanoyl-CoA + CO2 + NADH + H+ (R01651, EC 1.2.1.25). Catalysed by dihydrolipoyl dehydrogenase: lpdA; 2-oxoisovalerate dehydrogenase E1 component: U737_21135.
L-Alanine <=> Pyruvate. L-Alanine + Glyoxylate <=> Pyruvate + Glycine (R00369, EC 2.6.1.44, 2.6.1.-). Catalysed by alanine-glyoxylate transaminase / serine-glyoxylate transaminase / serine-pyruvate transaminase: U737_10255; 2-aminoadipate transaminase: U737_23925.
2-(2'-Methylthio)ethylmalic acid <=> 3-(2'-Methylthio)ethylmalic acid (R08620, EC 4.2.1.170). Catalysed by 3-isopropylmalate/(R)-2-methylmalate dehydratase large subunit: leuC.
Links 2-Oxo-5-methylthiopentanoic acid and Homomethionine. 2-Oxo-5-methylthiopentanoic acid + L-Amino acid <=> Homomethionine + 2-Oxo acid (R08622, EC 2.6.1.-). Catalysed by branched-chain amino acid aminotransferase: U737_20170.
2-(3'-Methylthio)propylmalic acid <=> 3-(3'-Methylthio)propylmalic acid (R08624, EC 4.2.1.170). Catalysed by 3-isopropylmalate/(R)-2-methylmalate dehydratase large subunit: leuC.
Links 2-Oxo-6-methylthiohexanoic acid and Dihomomethionine. 2-Oxo-6-methylthiohexanoic acid + L-Amino acid <=> Dihomomethionine + 2-Oxo acid (R08626, EC 2.6.1.-). Catalysed by branched-chain amino acid aminotransferase: U737_20170.
2-(4'-Methylthio)butylmalic acid <=> 3-(4'-Methylthio)butylmalic acid (R08628, EC 4.2.1.170). Catalysed by 3-isopropylmalate/(R)-2-methylmalate dehydratase large subunit: leuC.
2-(5'-Methylthio)pentylmalic acid <=> 3-(5'-Methylthio)pentylmalic acid (R08634, EC 4.2.1.170). Catalysed by 3-isopropylmalate/(R)-2-methylmalate dehydratase large subunit: leuC.
2-(6'-Methylthio)hexylmalic acid <=> 3-(6'-Methylthio)hexylmalic acid (R08641, EC 4.2.1.170). Catalysed by 3-isopropylmalate/(R)-2-methylmalate dehydratase large subunit: leuC.
2-(7'-Methylthio)heptylmalic acid <=> 3-(7'-Methylthio)heptylmalic acid (R08645, EC 4.2.1.170). Catalysed by 3-isopropylmalate/(R)-2-methylmalate dehydratase large subunit: leuC.

Modules complete in this genome
Valine/isoleucine biosynthesis, pyruvate => valine / 2-oxobutanoate => isoleucine (M00019)
Ornithine biosynthesis, glutamate => ornithine (M00028)
Citrate cycle, first carbon oxidation, oxaloacetate => 2-oxoglutarate (M00010)
Citrate cycle, second carbon oxidation, 2-oxoglutarate => oxaloacetate (M00011)
Isoleucine biosynthesis, pyruvate => 2-oxobutanoate (M00535)
Leucine biosynthesis, 2-oxoisovalerate => 2-oxoisocaproate (M00432)
Pyruvate oxidation, pyruvate => acetyl-CoA (M00307)

Related pathways
Citrate cycle (TCA cycle); Arginine biosynthesis; Alanine, aspartate and glutamate metabolism; Glycine, serine and threonine metabolism; Cysteine and methionine metabolism; Valine, leucine and isoleucine biosynthesis; Lysine biosynthesis; Lysine degradation; Pyruvate metabolism; Propanoate metabolism; Methane metabolism
